Transport, solvent extrusion in an organism or community that the file does not name
Subsystem of SRR9275334.asm1 (Gibbons-Lab/2021_microbiome_course_data), a genome-scale metabolic model of an organism or community that the file does not name. It holds 4 reactions and 2 genes.
The model file names no subsystems; reactions are grouped by the subsystem or pathway that their identifiers have in BiGG, VMH, KEGG or MetaCyc, so a group may be only a fragment of its pathway.

reaction | equation | compartment | EC | gene rule | PMID
CMtexabc: Chloramphenicol extrusion via ABC system | ATP [cytosol] + Chloramphenicol [cytosol] + H2O [cytosol] -> ADP [cytosol] + Chloramphenicol [extracellular space] + H+ [cytosol] + Phosphate [cytosol] | several | - | k141_29_80 | -
FALDtpp2: Formaldehyde extrusion  pp | Formaldehyde [cytosol] + H+ [periplasm] -> Formaldehyde [periplasm] + H+ [cytosol] | several | - | k141_28_63 | -
IND3ACtpp: Indole 3 acetic acid export  periplasm | H+ [periplasm] + Indole 3 acetate [cytosol] -> H+ [cytosol] + Indole 3 acetate [periplasm] | several | - | - | -
PEALtabc: Phenylethanol extrusiont via ABC system | ATP [cytosol] + H2O [cytosol] + Phenylethyl alcohol [cytosol] -> ADP [cytosol] + H+ [cytosol] + Phenylethyl alcohol [extracellular space] + Phosphate [cytosol] | several | - | k141_29_80 | -

Genes: k141_29_80, k141_28_63